Chondroitin sulfate degradation in Homo sapiens
Subsystem of model_modified (SysBioChalmers/EnzymeConstrained_humanModels), a genome-scale metabolic model of Homo sapiens. It holds 40 reactions and 13 genes.

1. HMR_7501
   chondroitin sulfate A (GalNAc4S-GlcA) proteoglycan + H2O → L-serine + chondroitin sulfate A (GalNAc4S-GlcA), free chain  (lysosome)

2. HMR_7502, EC 3.1.6.12
   chondroitin sulfate A (GalNAc4S-GlcA), free chain + H2O → chondroitin sulfate A (GalNAc4S-GlcA), degradation product 1 + H+ + sulfate  (lysosome)
   Genes: ARSB

3. HMR_7504, EC 3.2.1.52
   chondroitin sulfate A (GalNAc4S-GlcA), degradation product 1 + H2O → chondroitin sulfate A (GalNAc4S-GlcA), degradation product 2 + N-acetylgalactosamine  (lysosome)
   Genes: HEXB or HEXD or HEXA

4. HMR_7505, EC 3.2.1.31
   chondroitin sulfate A (GalNAc4S-GlcA), degradation product 2 + H2O → chondroitin sulfate A (GalNAc4S-GlcA), degradation product 3 + glucuronate  (lysosome)
   Genes: GUSB

5. HMR_7506, EC 3.1.6.12
   chondroitin sulfate A (GalNAc4S-GlcA), degradation product 3 + H2O → chondroitin sulfate A (GalNAc4S-GlcA), degradation product 4 + H+ + sulfate  (lysosome)
   Genes: ARSB

6. HMR_7507, EC 3.2.1.35, 3.2.1.52
   chondroitin sulfate A (GalNAc4S-GlcA), degradation product 4 + H2O → chondroitin sulfate A (GalNAc4S-GlcA), degradation product 5 + N-acetylgalactosamine  (lysosome)
   Genes: HEXB or HYAL2 or HEXD or HYAL3 or HEXA

7. HMR_7503, EC 3.2.1.35, 3.2.1.52
   chondroitin sulfate A (GalNAc4S-GlcA), free chain + 2 H2O → chondroitin sulfate A (GalNAc4S-GlcA), degradation product 2 + H+ + N-acetylgalactosamine + sulfate  (lysosome)
   Genes: HEXB or HYAL2 or HEXD or HYAL3 or HEXA

8. HMR_7513
   chondroitin sulfate B - dermatan sulfate (IdoA2S-GalNAc4S) proteoglycan + H2O → L-serine + chondroitin sulfate B - dermatan sulfate (IdoA2S-GalNAc4S), free chain  (lysosome)

9. HMR_7514, EC 3.1.6.12
   chondroitin sulfate B - dermatan sulfate (IdoA2S-GalNAc4S), free chain + H2O → chondroitin sulfate B - dermatan sulfate (IdoA2S-GalNAc4S), degradation product 1 + H+ + sulfate  (lysosome)
   Genes: ARSB

10. HMR_7516, EC 3.2.1.52
   chondroitin sulfate B - dermatan sulfate (IdoA2S-GalNAc4S), degradation product 1 + H2O → chondroitin sulfate B - dermatan sulfate (IdoA2S-GalNAc4S), degradation product 2 + N-acetylgalactosamine  (lysosome)
   Genes: HEXB or HEXD or HEXA

11. HMR_7517, EC 3.1.6.13
   chondroitin sulfate B - dermatan sulfate (IdoA2S-GalNAc4S), degradation product 2 + H2O → chondroitin sulfate B - dermatan sulfate (IdoA2S-GalNAc4S), degradation product 3 + H+ + sulfate  (lysosome)
   Genes: IDS

12. HMR_7518, EC 3.2.1.76
   chondroitin sulfate B - dermatan sulfate (IdoA2S-GalNAc4S), degradation product 3 + H2O → chondroitin sulfate A (GalNAc4S-GlcA), degradation product 3 + L-iduronic acid  (lysosome)
   Genes: IDUA

13. HMR_7515, EC 3.2.1.35, 3.2.1.52
   chondroitin sulfate B - dermatan sulfate (IdoA2S-GalNAc4S), free chain + 2 H2O → chondroitin sulfate B - dermatan sulfate (IdoA2S-GalNAc4S), degradation product 2 + H+ + N-acetylgalactosamine + sulfate  (lysosome)
   Genes: HEXB or HYAL2 or HEXD or HYAL3 or HEXA

14. HMR_7525
   chondroitin sulfate C (GalNAc6S-GlcA) proteoglycan + H2O → L-serine + chondroitin sulfate C (GalNAc6S-GlcA), free chain  (lysosome)

15. HMR_7526, EC 3.1.6.4, 3.2.1.18, 3.2.1.23, 3.4.16.5
   chondroitin sulfate C (GalNAc6S-GlcA), free chain + H2O → chondroitin sulfate C (GalNAc6S-GlcA), degradation product 1 + H+ + sulfate  (lysosome)
   Genes: CTSA and GALNS and GLB1 and NEU1

16. HMR_7528, EC 3.2.1.52
   chondroitin sulfate C (GalNAc6S-GlcA), degradation product 1 + H2O → chondroitin sulfate C (GalNAc6S-GlcA), degradation product 2 + N-acetylgalactosamine  (lysosome)
   Genes: HEXB or HEXD or HEXA

17. HMR_7529, EC 3.2.1.31
   chondroitin sulfate C (GalNAc6S-GlcA), degradation product 2 + H2O → chondroitin sulfate C (GalNAc6S-GlcA), degradation product 3 + glucuronate  (lysosome)
   Genes: GUSB

18. HMR_7530, EC 3.1.6.4, 3.2.1.18, 3.2.1.23, 3.4.16.5
   chondroitin sulfate C (GalNAc6S-GlcA), degradation product 3 + H2O → chondroitin sulfate C (GalNAc6S-GlcA), degradation product 4 + H+ + sulfate  (lysosome)
   Genes: CTSA and GALNS and GLB1 and NEU1

19. HMR_7532, EC 3.2.1.52
   chondroitin sulfate C (GalNAc6S-GlcA), degradation product 4 + H2O → chondroitin sulfate C (GalNAc6S-GlcA), degradation product 5 + N-acetylgalactosamine  (lysosome)
   Genes: HEXB or HEXD or HEXA

20. HMR_7531, EC 3.2.1.52
   chondroitin sulfate C (GalNAc6S-GlcA), degradation product 3 + 2 H2O → chondroitin sulfate C (GalNAc6S-GlcA), degradation product 5 + H+ + N-acetylgalactosamine + sulfate  (lysosome)
   Genes: HEXB or HEXD or HEXA

21. HMR_7527, EC 3.2.1.52
   chondroitin sulfate C (GalNAc6S-GlcA), free chain + 2 H2O → chondroitin sulfate C (GalNAc6S-GlcA), degradation product 2 + H+ + N-acetylgalactosamine + sulfate  (lysosome)
   Genes: HEXB or HEXD or HEXA

22. HMR_7541
   chondroitin sulfate D (GlcNAc6S-GlcA2S) proteoglycan + H2O → L-serine + chondroitin sulfate D (GlcNAc6S-GlcA2S), free chain  (lysosome)

23. HMR_7542, EC 3.1.6.4, 3.2.1.18, 3.2.1.23, 3.4.16.5
   chondroitin sulfate D (GlcNAc6S-GlcA2S), free chain + H2O → chondroitin sulfate D (GlcNAc6S-GlcA2S), degradation product 1 + H+ + sulfate  (lysosome)
   Genes: CTSA and GALNS and GLB1 and NEU1

24. HMR_7544, EC 3.2.1.52
   chondroitin sulfate D (GlcNAc6S-GlcA2S), degradation product 1 + H2O → chondroitin sulfate D (GlcNAc6S-GlcA2S), degradation product 2 + N-acetylgalactosamine  (lysosome)
   Genes: HEXB or HEXD or HEXA

25. HMR_7545
   chondroitin sulfate D (GlcNAc6S-GlcA2S), degradation product 2 + H2O → chondroitin sulfate D (GlcNAc6S-GlcA2S), degradation product 3 + H+ + sulfate  (lysosome)

26. HMR_7546, EC 3.2.1.31
   chondroitin sulfate D (GlcNAc6S-GlcA2S), degradation product 3 + H2O → chondroitin sulfate D (GlcNAc6S-GlcA2S), degradation product 4 + glucuronate  (lysosome)
   Genes: GUSB

27. HMR_7547, EC 3.1.6.4, 3.2.1.18, 3.2.1.23, 3.4.16.5
   chondroitin sulfate D (GlcNAc6S-GlcA2S), degradation product 4 + H2O → chondroitin sulfate D (GlcNAc6S-GlcA2S), degradation product 5 + H+ + sulfate  (lysosome)
   Genes: CTSA and GALNS and GLB1 and NEU1

28. HMR_7549, EC 3.2.1.52
   chondroitin sulfate D (GlcNAc6S-GlcA2S), degradation product 5 + H2O → chondroitin sulfate D (GlcNAc6S-GlcA2S), degradation product 6 + N-acetylgalactosamine  (lysosome)
   Genes: HEXB or HEXD or HEXA

29. HMR_7548, EC 3.2.1.52
   chondroitin sulfate D (GlcNAc6S-GlcA2S), degradation product 4 + 2 H2O → chondroitin sulfate D (GlcNAc6S-GlcA2S), degradation product 6 + H+ + N-acetylgalactosamine + sulfate  (lysosome)
   Genes: HEXB or HEXD or HEXA

30. HMR_7543, EC 3.2.1.52
   chondroitin sulfate D (GlcNAc6S-GlcA2S), free chain + 2 H2O → chondroitin sulfate D (GlcNAc6S-GlcA2S), degradation product 2 + H+ + N-acetylgalactosamine + sulfate  (lysosome)
   Genes: HEXB or HEXD or HEXA

31. HMR_7557
   chondroitin sulfate E (GalNAc4,6diS-GlcA) proteoglycan + H2O → L-serine + chondroitin sulfate E (GalNAc4,6diS-GlcA), free chain  (lysosome)

32. HMR_7558, EC 3.1.6.12
   chondroitin sulfate E (GalNAc4,6diS-GlcA), free chain + H2O → chondroitin sulfate E (GalNAc4,6diS-GlcA), degradation product 1 + H+ + sulfate  (lysosome)
   Genes: ARSB

33. HMR_7560, EC 3.1.6.4, 3.2.1.18, 3.2.1.23, 3.4.16.5
   chondroitin sulfate E (GalNAc4,6diS-GlcA), degradation product 1 + H2O → chondroitin sulfate E (GalNAc4,6diS-GlcA), degradation product 2 + H+ + sulfate  (lysosome)
   Genes: CTSA and GALNS and GLB1 and NEU1

34. HMR_7561, EC 3.2.1.52
   chondroitin sulfate E (GalNAc4,6diS-GlcA), degradation product 2 + H2O → chondroitin sulfate E (GalNAc4,6diS-GlcA), degradation product 3 + N-acetylgalactosamine  (lysosome)
   Genes: HEXB or HEXD or HEXA

35. HMR_7562, EC 3.2.1.31
   chondroitin sulfate E (GalNAc4,6diS-GlcA), degradation product 3 + H2O → chondroitin sulfate E (GalNAc4,6diS-GlcA), degradation product 4 + glucuronate  (lysosome)
   Genes: GUSB

36. HMR_7563, EC 3.2.1.52
   chondroitin sulfate E (GalNAc4,6diS-GlcA), degradation product 4 + 3 H2O → chondroitin sulfate E (GalNAc4,6diS-GlcA), degradation product 7 + 2 H+ + N-acetylgalactosamine + 2 sulfate  (lysosome)
   Genes: HEXB or HEXD or HEXA

37. HMR_7564, EC 3.1.6.12
   chondroitin sulfate E (GalNAc4,6diS-GlcA), degradation product 4 + H2O → chondroitin sulfate E (GalNAc4,6diS-GlcA), degradation product 5 + H+ + sulfate  (lysosome)
   Genes: ARSB

38. HMR_7565, EC 3.4.16.5, 3.2.1.35, 3.1.6.4, 3.2.1.23
   chondroitin sulfate E (GalNAc4,6diS-GlcA), degradation product 5 + H2O → chondroitin sulfate E (GalNAc4,6diS-GlcA), degradation product 6 + H+ + sulfate  (lysosome)
   Genes: CTSA or HYAL2 or GALNS or GLB1 or HYAL3

39. HMR_7566, EC 3.2.1.52
   chondroitin sulfate E (GalNAc4,6diS-GlcA), degradation product 6 + H2O → chondroitin sulfate E (GalNAc4,6diS-GlcA), degradation product 7 + N-acetylgalactosamine  (lysosome)
   Genes: HEXB or HEXD or HEXA

40. HMR_7559, EC 3.2.1.35, 3.2.1.52
   chondroitin sulfate E (GalNAc4,6diS-GlcA), free chain + 3 H2O → chondroitin sulfate E (GalNAc4,6diS-GlcA), degradation product 3 + 2 H+ + N-acetylgalactosamine + 2 sulfate  (lysosome)
   Genes: HEXB or HYAL2 or HEXD or HYAL3 or HEXA